One subsystem of Lactobacillus helveticus CIRM-BIA 104 (Tjmoutinho/Lactobacillus), a genome-scale metabolic model of Lactobacillus helveticus: 6 reactions and 4 genes.
The model file names no subsystems; reactions are grouped by the subsystem or pathway that their identifiers have in BiGG, VMH, KEGG or MetaCyc, so a group may be only a fragment of its pathway.

1. 5-Hydroxykynurenamine decarboxy-lyase, EC 4.1.1.28
   CO2 + 5-Hydroxykynurenamine <-> H+ + 5-Hydroxykynurenine  (cytosol)
   Genes: 1226333_._3_._peg_._1201

2. L-Tryptophan decarboxy-lyase, EC 4.1.1.105, 4.1.1.28
   L-Tryptophan + H+ -> CO2 + Tryptamine  (cytosol)
   Genes: 1226333_._3_._peg_._1201

3. rxn03366, EC 1.2.1.-
   H2O + NADP + 5-(2'-Formylethyl)-4,6-dihydroxypicolinate <-> NADPH + 2 H+ + 5-(2'-Carboxyethyl)-4,6-dihydroxypicolinate  (cytosol)
   Genes: 1226333_._3_._peg_._1169 or 1226333_._3_._peg_._1170

4. rxn03365, EC 1.2.1.-
   H2O + NAD + 5-(2'-Formylethyl)-4,6-dihydroxypicolinate <-> NADH + 2 H+ + 5-(2'-Carboxyethyl)-4,6-dihydroxypicolinate  (cytosol)
   Genes: 1226333_._3_._peg_._1169 or 1226333_._3_._peg_._1170

5. 5-Hydroxy-L-tryptophan decarboxy-lyase, EC 4.1.1.28
   H+ + 5-Hydroxy-L-tryptophan <-> CO2 + Serotonin  (cytosol)
   Genes: 1226333_._3_._peg_._1201

6. Indole-3-acetamide amidohydrolase, EC 3.5.1.4
   H2O + Indole-3-acetamide -> NH3 + Indoleacetate  (cytosol)
   Genes: 1226333_._3_._peg_._703

Genes: 1226333_._3_._peg_._1201, 1226333_._3_._peg_._1169, 1226333_._3_._peg_._1170, 1226333_._3_._peg_._703

Subsystem: Tryptophan metabolism